Path2Models BMID000000141393: Caprolactam degradation
Organism: Acidobacterium capsulatum (strain ATCC 51196 / DSM 11244 / JCM 7670)
3 reactions and 4 genes.
The model assigns no subsystems; reactions are grouped by the KEGG pathway of their KEGG reaction, so a group may be only a fragment of its pathway. Arrows are two-way because the pipeline did not curate directions.

reaction | equation | compartment | EC | gene rule | PMID
(S)-3-hydroxyacyl-CoA:NAD+ oxidoreductase | H(+) + NADH(2-) + 3-oxoadipyl-CoA(5-) ⇌ 3-hydroxyadipyl-CoA + NAD(+) | intracellular | 1.1.1.157, 1.1.1.35 | ACP_2967 or MetaCyc_GKF4_1025_MONOMER | -
6-oxohexanoate:NADP oxidoreductase | H2O + NADP(+) + 6-oxohexanoate ⇌ 2 H(+) + adipate(2-) + NADPH | intracellular | 1.2.1.4, 1.2.1.63 | ACP_2733 | -
epsilon-Caprolactone lactonohydrolase | H2O + hexano-6-lactone ⇌ H(+) + 6-hydroxyhexanoate | intracellular | 3.1.1.-, 3.1.1.17 | ACP_0195 | -

Genes: ACP_2967, MetaCyc_GKF4_1025_MONOMER, ACP_2733, ACP_0195